One subsystem of GCF_001423055 (apachecolab/GEM-Generation-Pipeline), a genome-scale metabolic model of an organism or community that the file does not name: 84 reactions and 1 gene.
The model file names no subsystems; reactions are grouped by the subsystem or pathway that their identifiers have in BiGG, VMH, KEGG or MetaCyc, so a group may be only a fragment of its pathway.

1. CO2 transport via diffusion (extracellular to periplasm)
   CO2 [extracellular space] <=> CO2 [periplasm]
   Genes: none (spontaneous)

2. Iron (II) transport via diffusion (extracellular to periplasm)
   Fe2+ [extracellular space] <=> Fe2+ [periplasm]
   Genes: WP_055788369.1

3. Hydrogen peroxide transport via diffusion (external)
   Hydrogen peroxide [extracellular space] <=> Hydrogen peroxide [periplasm]
   Genes: none (spontaneous)

4. H2O transport via diffusion (extracellular to periplasm)
   H2O [extracellular space] <=> H2O [periplasm]
   Genes: none (spontaneous)

5. Methanol transport via diffusion (extracellular to periplasm)
   Methanol [extracellular space] <=> Methanol [periplasm]
   Genes: none (spontaneous)

6. Ammonia transport via diffusion (extracellular to periplasm)
   Ammonium [extracellular space] <=> Ammonium [periplasm]
   Genes: none (spontaneous)

7. Oxygen transport via diffusion (extracellular to periplasm)
   O2 [extracellular space] <=> O2 [periplasm]
   Genes: none (spontaneous)

Boundary reactions, extracellular space, both ways: 2',3'-Cyclic AMP; 2',3'-Cyclic CMP; 2',3'-Cyclic GMP; 2',3'-Cyclic UMP; L-alanine-D-glutamate-meso-2,6-diaminoheptanedioate-D-alanine; Cis-Aconitate; L-Alanine; Allantoin; AMP; N-Acetyl-D-glucosamine(anhydrous)N-Acetylmuramic acid; L-Arginine; L-Asparagine; Arsenite; Cadmium; Citrate; CMP; Chloramphenicol; Hydrogen cyanide; Cytidine; D-Alanine; DAMP; Decanoate (n-C10:0); DCMP; DGMP; Deoxyguanosine; DIMP C10H12N4O7P; Deoxyinosine; DTMP; DUMP; Formamide; D-Fructose; Sn-Glycero-3-phosphocholine; Sn-Glycero-3-phosphoethanolamine; L-Glutamine; Glycine betaine; Glycerol 3-phosphate; Glycine; GMP; Guanosine; L-Histidine; L-Homoserine; Hexanoate (n-C6:0); Isocitrate; IMP; Isethionic acid; L-alanine-L-glutamate; L-Lysine; Melibiose; L-Methionine; Magnesium; D-Mannitol; Manganese; Nitrous oxide; Nickel; NMN; Nitrate; Octanoate (n-C8:0); Ornithine; Phenylacetaldehyde; Phenethylamine; L-Prolinylglycine; L-Proline; Putrescine; D-Ribose; Selenate; Sulfite; Sulfate; Spermidine; Sucrose; Thiocyanate; Tetrathionate; Tetracycline; UMP; L-Valine; Xanthosine 5'-phosphate; Xanthosine; D-Xylose.

Subsystem: Transport, Outer Membrane Porin